One subsystem of AGORA2 Escherichia coli P0299438 2, a genome-scale metabolic model of Escherichia coli P0299438 2, version 2.01: 6 reactions and 4 genes.

- L-ascorbate-6-phosphate + H2O → 3-keto-L-gulonate-6-phosphate + H+ in the cytosol. L-ascorbate 6-phosphate lactonase (EC 3.1.1.-), encoded by ECP02994382_RS22380.
- D-Galactarate → 5-Dehydro-4-deoxy-D-glucarate + H2O in the cytosol. galactarate dehydratase (EC 4.2.1.42), encoded by ECP02994382_RS16380.
- 5-Dehydro-4-deoxy-D-glucarate → 2-Hydroxy-3-oxopropanoate + Pyruvate in the cytosol. 5-dehydro-4-deoxyglucarate aldolase (EC 4.1.2.20), encoded by ECP02994382_RS16370.
- 2-Hydroxy-3-oxopropanoate + Pyruvate ⇌ 2-Dehydro-3-deoxy-D-glucarate in the cytosol. 2-dehydro-3-deoxyglucarate aldolase (EC 4.1.2.20), encoded by ECP02994382_RS16370.
- D-glucarate(2-) → 5-Dehydro-4-deoxy-D-glucarate + H2O in the cytosol. glucarate dehydratase (EC 4.2.1.40), encoded by ECP02994382_RS14710.
- D-glucarate(2-) → 2-Dehydro-3-deoxy-D-glucarate + H2O in the cytosol. D-glucarate hydro-lyase (EC 4.2.1.40), encoded by ECP02994382_RS14710.

Genes: ECP02994382_RS16370, ECP02994382_RS22380, ECP02994382_RS16380, ECP02994382_RS14710

Subsystem: Ascorbate and aldarate metabolism